A KEGG organism pathway
Organism: Arthrobacter sp. PAMC25284 (Prokaryotes > Bacteria > Actinomycetota > Arthrobacter)
Genes are placed on KEGG's reference pathway by orthology. The organism may not use every step.
Only part of this genome's gene assignments is listed here.

[Genes]
cysE (KY499_00660): serine O-acetyltransferase [K00640; EC 2.3.1.30]

Name of this pathway: Exopolysaccharide biosynthesis - Arthrobacter sp. PAMC25284
KEGG pathway artc00543
Class: Metabolism > Glycan biosynthesis and metabolism
